One subsystem of 119856.8 (emmamglass/PATHGENN), a genome-scale metabolic model of Francisella tularensis subsp. tularensis: 57 reactions and 40 genes.
The model file names no subsystems; reactions are grouped by the subsystem or pathway that their identifiers have in BiGG, VMH, KEGG or MetaCyc, so a group may be only a fragment of its pathway.
Identifiers like ftd:AS84_677 are KEGG genes, often of other species, which seem to stand in for this genome's matching genes.

- 2 ATP + L-Glutamine + H2CO3 + H2O => 2 ADP + Phosphate + L-Glutamate + 2 H+ + Carbamoylphosphate in the cytosol. CARBPSYN-RXN (EC 6.3.5.5), encoded by ftd:AS84_677 or haxi:HAALTHF_04080n or ftd:AS84_676 or pbk:Back11_63590.
- L-Aspartate + Carbamoylphosphate => Phosphate + H+ + N-Carbamoyl-L-aspartate in the cytosol. ASPCARBTRANS-RXN (EC 2.1.3.2), encoded by ftd:AS84_678.
- N-Carbamoyl-L-aspartate + H+ <=> H2O + S-Dihydroorotate in the cytosol. Dihydroorotase (EC 3.5.2.3), encoded by ftd:AS84_673.
- S-Dihydroorotate + Chinone <=> Quinol + Orotate in the cytosol. (S)-dihydroorotate:quinone oxidoreductase (EC 1.3.5.2), encoded by ftd:AS84_661.
- PPi + H+ + Orotidylic acid <=> Orotate + PRPP in the cytosol. OPRT (EC 2.4.2.10), encoded by ftd:AS84_151.
- Uracil + PRPP => PPi + H+ + UMP in the cytosol. UMP diphosphorylase (EC 2.4.2.9), encoded by fty:CH70_1427.
- ITP + Uridine <=> IDP + H+ + UMP in the cytosol. ITP:uridine 5'-phosphotransferase (EC 2.7.1.48), encoded by ftu:FTT_0702 or dva:DAD186_15460.
- ITP + Cytidine <=> CMP + H+ + IDP in the cytosol. ITP:cytidine 5'-phosphotransferase (EC 2.7.1.48), encoded by ftu:FTT_0702 or dva:DAD186_15460.
- dUTP + Uridine <=> H+ + UMP + dUDP in the cytosol. dUTP:uridine 5'-phosphotransferase (EC 2.7.1.48), encoded by ftu:FTT_0702 or dva:DAD186_15460.
- dGTP + Uridine <=> H+ + UMP + dGDP in the cytosol. dGTP:uridine 5'-phosphotransferase (EC 2.7.1.48), encoded by ftu:FTT_0702 or dva:DAD186_15460.
- GTP + Uridine <=> GDP + H+ + UMP in the cytosol. GTP:uridine 5'-phosphotransferase (EC 2.7.1.48), encoded by ftu:FTT_0702 or dva:DAD186_15460.
- UTP + Uridine <=> UDP + H+ + UMP in the cytosol. UTP:uridine 5'-phosphotransferase (EC 2.7.1.48), encoded by ftu:FTT_0702 or dva:DAD186_15460.
- Uridine + dCTP <=> H+ + UMP + dCDP in the cytosol. dCTP:uridine 5'-phosphotransferase (EC 2.7.1.48), encoded by ftu:FTT_0702 or dva:DAD186_15460.
- Uridine + TTP <=> H+ + UMP + dTDP in the cytosol. dTTP:uridine 5'-phosphotransferase (EC 2.7.1.48), encoded by ftu:FTT_0702 or dva:DAD186_15460.
- ATP + Uridine <=> ADP + H+ + UMP in the cytosol. ATP:uridine 5'-phosphotransferase (EC 2.7.1.48), encoded by ftu:FTT_0702 or dva:DAD186_15460.
- dATP + Uridine <=> H+ + UMP + dADP in the cytosol. dATP:uridine 5'-phosphotransferase (EC 2.7.1.48), encoded by ftu:FTT_0702 or dva:DAD186_15460.
- ATP + H+ + UMP <=> ADP + UDP in the cytosol. Ump Kinase (EC 2.7.4.14, 2.7.4.22, 2.7.4.4), encoded by ftd:AS84_1573 or ftd:AS84_480.
- dATP + Cytidine <=> CMP + H+ + dADP in the cytosol. dATP:cytidine 5'-phosphotransferase (EC 2.7.1.48), encoded by ftu:FTT_0702 or dva:DAD186_15460.
- TTP + Cytidine <=> dTDP + CMP + H+ in the cytosol. dTTP:cytidine 5'-phosphotransferase (EC 2.7.1.48), encoded by ftu:FTT_0702 or dva:DAD186_15460.
- ATP + dTDP <=> ADP + TTP in the cytosol. Dtdp Phosphotransferase (EC 2.7.4.6), encoded by ftl:FTL_1310.
- ATP + H+ + dTMP <=> ADP + dTDP in the cytosol. Thymidylate Kinase (EC 2.7.4.12, 2.7.4.13, 2.7.4.9), encoded by ftn:FTN_1598.
- CDP + trdrd <=> dCDP + H2O + trdox in the cytosol. 2'-Deoxycytidine diphosphate:oxidized-thioredoxin 2'-oxidoreductase (EC 1.17.4.1), encoded by wpi:WP0020 or fty:CH70_967.
- dCTP + Cytidine <=> CMP + H+ + dCDP in the cytosol. dCTP:cytidine 5'-phosphotransferase (EC 2.7.1.48), encoded by ftu:FTT_0702 or dva:DAD186_15460.
- ATP + dCDP <=> ADP + dCTP in the cytosol. Dcdp Phosphotransferase (EC 2.7.4.6), encoded by ftl:FTL_1310.
- H2O + H+ + dCTP <=> NH3 + dUTP in the cytosol. Dctp Deaminase (EC 3.5.4.13), encoded by ftu:FTT_0993c.
- dUTP + Cytidine <=> CMP + H+ + dUDP in the cytosol. dUTP:cytidine 5'-phosphotransferase (EC 2.7.1.48), encoded by ftu:FTT_0702 or dva:DAD186_15460.
- UDP + trdrd <=> dUDP + trdox + H2O in the cytosol. 2'-Deoxyuridine 5'-diphosphate:oxidized-thioredoxin (EC 1.17.4.1), encoded by wpi:WP0020 or fty:CH70_967.
- ATP + dUDP <=> ADP + dUTP in the cytosol. Dudp Phosphotransferase (EC 2.7.4.6), encoded by ftl:FTL_1310.
- H2O + dUTP => PPi + 2 H+ + dUMP in the cytosol. Dutp Pyrophosphatase (EC 3.6.1.19, 3.6.1.23), encoded by ftd:AS84_1032 or cst:CLOST_0588 or ftd:AS84_476 or pbq:C3V37_07720.
- Deoxyuridine + ATP <=> dUMP + ADP + H+ in the cytosol. ATP:deoxyuridine 5'-phosphotransferase (EC 2.7.1.21), encoded by fcf:FNFX1_1101.
- ATP + H+ + dUMP <=> ADP + dUDP in the cytosol. ATP:dUMP phosphotransferase (EC 2.7.4.4, 2.7.4.9), encoded by ftn:FTN_1598.
- 5-10-Methylenetetrahydrofolate + dUMP => dTMP + Dihydrofolate in the cytosol. 5,10-Methylenetetrahydrofolate:dUMP C-methyltransferase (EC 2.1.1.45), encoded by ftw:FTW_0717.
- Thymidine + ATP <=> dTMP + ADP + H+ in the cytosol. ATP:thymidine 5'-phosphotransferase (EC 2.7.1.21), encoded by fcf:FNFX1_1101.
- NADPH + H+ + trdox <=> NADP + trdrd in the cytosol. Thioredoxin Reductase (Nadph) (EC 1.6.4.5, 1.8.1.9), encoded by gfo:GFO_0376 or mkn:MKAN_27165 or cthm:CFE_1006 or ftd:AS84_97 or haly:HYG82_07210.
- dCMP + ATP + H+ <=> ADP + dCDP in the cytosol. Cytidylate Kinase (EC 2.7.4.14, 2.7.4.25), encoded by ftd:AS84_1573.
- dGTP + Cytidine <=> CMP + H+ + dGDP in the cytosol. dGTP:cytidine 5'-phosphotransferase (EC 2.7.1.48), encoded by ftu:FTT_0702 or dva:DAD186_15460.
- NAD + S-Dihydroorotate <=> NADH + H+ + Orotate in the cytosol. (S)-Dihydroorotate:Nad+ Oxidoreductase (EC 1.3.1.14, 1.3.3.2), encoded by mhaz:BHR79_06370 or tac:Ta0404.
- Orotidylic acid + H+ => UMP + CO2 in the cytosol. ODCase (EC 4.1.1.23), encoded by ftx:AW25_166.
- ATP + Cytidine <=> ADP + CMP + H+ in the cytosol. ATP:cytidine 5'-phosphotransferase (EC 2.7.1.-, 2.7.1.213, 2.7.1.48), encoded by ftu:FTT_0702 or dva:DAD186_15460.
- GTP + Cytidine <=> GDP + CMP + H+ in the cytosol. GTP:cytidine 5'-phosphotransferase (EC 2.7.1.-, 2.7.1.48), encoded by ftu:FTT_0702 or dva:DAD186_15460.
- H2O + CMP <=> Cytosine + alpha-D-Ribose 5-phosphate in the cytosol. Cytidine-5'-Monophosphate Phosphoribohydrolase (EC 3.2.2.10), encoded by prr:AT705_21860.
- ATP + UDP <=> ADP + UTP in the cytosol. ATP:UDP phosphotransferase (EC 2.7.4.6), encoded by ftl:FTL_1310.
- UTP + Cytidine <=> UDP + CMP + H+ in the cytosol. UTP:cytidine 5'-phosphotransferase (EC 2.7.1.48), encoded by ftu:FTT_0702 or dva:DAD186_15460.
- H2O + CTP + H+ <=> NH3 + UTP in the cytosol. CTP aminohydrolase (EC 3.5.4.13), encoded by ftu:FTT_0993c.
- H2O + ATP + L-Glutamine + UTP => ADP + Phosphate + L-Glutamate + CTP + 2 H+ in the cytosol. CTP synthase (EC 6.3.4.2), encoded by ftu:FTT_0374c.
- ATP + CDP <=> ADP + CTP in the cytosol. ATP:CDP phosphotransferase (EC 2.7.4.6), encoded by ftl:FTL_1310.
- ATP + NH3 + UTP => ADP + Phosphate + CTP + 2 H+ in the cytosol. Utp:Ammonia Ligase (Adp-Forming) (EC 6.3.4.2), encoded by ftu:FTT_0374c.
- 2'-Deoxy-5-hydroxymethylcytidine-5'-diphosphate + ATP <=> 2'-Deoxy-5-hydroxymethylcytidine-5'-triphosphate + ADP in the cytosol. Atp:2'-Deoxy-5-Hydroxymethylcytidine-5'-Diphosphate Phosphotransferase (EC 2.7.4.6), encoded by ftl:FTL_1310.
- Deoxycytidine + H2O + H+ <=> NH3 + Deoxyuridine in the cytosol. Deoxycytidine aminohydrolase (EC 3.5.4.14, 3.5.4.5), encoded by ftd:AS84_17.
- Phosphate + Deoxyuridine <=> Uracil + deoxyribose-1-phosphate in the cytosol. deoxyuridine:orthophosphate 2-deoxy-D-ribosyltransferase (EC 2.4.2.1, 2.4.2.23, 2.4.2.3), encoded by ftd:AS84_16 or ftn:FTN_0669.
- Phosphate + Uridine <=> Uracil + Ribose 1-phosphate in the cytosol. Uridine:Phosphate Alpha-D-Ribosyltransferase (EC 2.4.2.2, 2.4.2.3), encoded by ftd:AS84_16.
- H2O + H+ + Cytidine <=> NH3 + Uridine in the cytosol. Cytidine Deaminase (EC 3.5.4.5), encoded by ftd:AS84_17.
- (2Z)-3-(carbamoylamino)prop-2-eneperoxoic acid + H2O <=> (2Z)-3-aminoprop-2-eneperoxoic acid + H+ + Carbamate in the cytosol. (Z)-3-ureidoacrylate-peracid amidohydrolase (EC 3.5.1.-, 3.5.1.110), encoded by pds:CAY62_05685.
- (2Z)-3-(carbamoylamino)prop-2-enoate + H2O => (2Z)-3-aminoprop-2-enoate + H+ + Carbamate in the cytosol. Ureidoacrylate Amidohydrolase (EC 3.5.1.110), encoded by pds:CAY62_05685.
- UppppU + H2O => UTP + H+ + UMP in the cytosol. P1,P4-Bis(5'-Uridyl)-Tetraphosphate Uridylohydrolase (EC 3.6.1.17), encoded by bdc:DOE51_10590.
- ATP + CMP + H+ <=> ADP + CDP in the cytosol. Cytidylate Kinase (EC 2.7.4.14, 2.7.4.25), encoded by ftd:AS84_1573.
- Hydracrylic acid + NADP <=> 3-Oxopropanoate + NADPH + H+ in the cytosol. 3-Hydroxypropionate:Nadp+ Oxidoreductase (EC 1.1.1.-, 1.1.1.298), encoded by rti:DC20_03130.

Subsystem: Pyrimidine metabolism